One subsystem of CLasFL17_M13 (cristalzucsd/Liberibacter), a genome-scale metabolic model of an organism or community that the file does not name: 6 reactions and 1 gene.

- 2-Oxoglutarate + L-Isoleucine ⇌ L-Glutamate + (S)-3-Methyl-2-oxopentanoate in the unknownCompartment1. Isoleucine transaminase (EC 2.6.1.42), no gene assigned.
- CoA + NAD+ + (S)-3-Methyl-2-oxopentanoate → CO2 + NADH + 2-Methylbutanoyl-CoA in the unknownCompartment1. 2-oxoisovalerate dehydrogenase (acylating; 3-methyl-2-oxopentanoate) (EC 1.2.1, 1.2.1.25), encoded by VBICanLib130745_1000.
- 2-Oxoglutarate + L-Leucine ⇌ L-Glutamate + 4-Methyl-2-oxopentanoate in the unknownCompartment1. Leucine transaminase (EC 2.6.1.42, 2.6.1.6, 2.6.1.67), no gene assigned.
- CoA + NAD+ + 4-Methyl-2-oxopentanoate ⇌ CO2 + NADH + Isovaleryl-CoA in the unknownCompartment1. 2-oxoisovalerate dehydrogenase (acylating; 4-methyl-2-oxopentaoate) (EC 1.2.1, 1.2.1.25), encoded by VBICanLib130745_1000.
- 2-Oxoglutarate + L-Valine ⇌ L-Glutamate + 3-Methyl-2-oxobutanoate in the unknownCompartment1. Valine transaminase (EC 2.6.1.42, 2.6.1.6), no gene assigned.
- CoA + NAD+ + 3-Methyl-2-oxobutanoate → CO2 + NADH + Isobutyryl-CoA in the unknownCompartment1. 2-oxoisovalerate dehydrogenase (acylating; 3-methyl-2-oxobutanoate) (EC 1.2.1.25), encoded by VBICanLib130745_1000.

Subsystem: Valine, leucine and isoleucine degradation